Pathway: Base excision repair - Listeria monocytogenes R479a (serotype 1/2a)
KEGG pathway lmr03410
Organism: Listeria monocytogenes R479a (serotype 1/2a) (Prokaryotes > Bacteria > Bacilli > Listeria)
Derived from the reference map by orthology, which does not show that the pathway is active here.
Class: Genetic Information Processing > Replication and repair

Base excision repair (BER) is the predominant DNA damage repair pathway for the processing of small base lesions, derived from oxidation and alkylation damages. BER is normally defined as DNA repair initiated by lesion-specific DNA glycosylases and completed by either of the two sub-pathways: short-patch BER where only one nucleotide is replaced and long-patch BER where 2-13 nucleotides are replaced. Each sub-pathway of BER relies on the formation of protein complexes that assemble at the site of the DNA lesion and facilitate repair in a coordinated fashion. This process of complex formation appears to provide an increase in specificity and efficiency to the BER pathway, thereby facilitating the maintenance of genome integrity by preventing the accumulation of highly toxic repair intermediates.

Genes
nth (LMR479A_2003): endonuclease III [K10773; EC 3.2.2.-, 4.2.99.18]
ung (LMR479A_0401): Uracil-DNA glycosylase 1 [K03648; EC 3.2.2.27]
ung (LMR479A_1248): uracil-DNA glycosylase [K03648; EC 3.2.2.27]
mutY (LMR479A_1791): A/G-specific adenine glycosylase or DNA-(apurinic or apyrimidinic site) lyase [K03575; EC 3.2.2.31]
LMR479A_0950: putative 3-methyladenine DNA glycosylase [K03652; EC 3.2.2.21]
mutM (LMR479A_1658): formamidopyrimidine-DNA glycosidase [K10563; EC 3.2.2.23, 4.2.99.18]
LMR479A_1736: conserved protein of unknown function [K01246; EC 3.2.2.20]
exoA (LMR479A_1890): apurinic/apyrimidinic endonuclease [K01142; EC 3.1.11.2]
nfo (LMR479A_1538): type IV apurinic/apyrimidinic endonuclease [K01151; EC 3.1.21.2]
polA (LMR479A_1659): DNA polymerase I [K02335; EC 2.7.7.7]
recJ (LMR479A_1618): putative single-strand DNA-specific exonuclease [K07462; EC 3.1.-.-]
ligA (LMR479A_1863): DNA ligase [K01972; EC 6.5.1.2]
